Alanine, aspartate and glutamate metabolism in an organism or community that the file does not name
Subsystem of TBepi3256 (celawson87/reverseEcology), a genome-scale metabolic model of an organism or community that the file does not name. It holds 12 reactions and 13 genes.
The model file names no subsystems; reactions are grouped by the subsystem or pathway that their identifiers have in BiGG, VMH, KEGG or MetaCyc, so a group may be only a fragment of its pathway.

1. L-Aspartic acid:oxygen oxidoreductase (deaminating), EC 1.4.3.16, 1.4.3.2
   H2O + O2 + L-Aspartate => NH3 + H2O2 + Oxaloacetate  (cytosol)
   Genes: TBepi3256_CDS_989

2. L-Aspartate:2-oxoglutarate aminotransferase, EC 2.6.1.1
   2-Oxoglutarate + L-Aspartate <=> L-Glutamate + Oxaloacetate  (cytosol)
   Genes: TBepi3256_CDS_299 or TBepi3256_CDS_1297

3. L-Glutamate:ammonia ligase (ADP-forming), EC 6.3.1.2
   ATP + NH3 + L-Glutamate => ADP + Phosphate + L-Glutamine + H+  (cytosol)
   Genes: TBepi3256_CDS_879

4. L-Glutamine:D-fructose-6-phosphate aminotransferase (hexose, EC 2.6.1.16
   L-Glutamine + D-fructose-6-phosphate <=> L-Glutamate + D-Glucosamine phosphate  (cytosol)
   Genes: TBepi3256_CDS_1358

5. L-Glutamate:NADP+ oxidoreductase (transaminating), EC 1.4.1.13
   NADP + 2 L-Glutamate <=> NADPH + 2-Oxoglutarate + L-Glutamine + H+  (cytosol)
   Genes: TBepi3256_CDS_1468 and TBepi3256_CDS_1467

6. L-Glutamate:NADP+ oxidoreductase (deaminating), EC 1.4.1.3, 1.4.1.4
   H2O + NADP + L-Glutamate <=> NADPH + NH3 + 2-Oxoglutarate + H+  (cytosol)
   Genes: TBepi3256_CDS_1190

7. 4-Aminobutanoate:2-oxoglutarate aminotransferase, EC 2.6.1.19
   2-Oxoglutarate + GABA <=> L-Glutamate + 4-Oxobutanoate  (cytosol)
   Genes: TBepi3256_CDS_479

8. L-Glutamate:NAD+ oxidoreductase (deaminating), EC 1.4.1.2, 1.4.1.3, 1.4.1.4
   H2O + NAD + L-Glutamate <=> NADH + NH3 + 2-Oxoglutarate + H+  (cytosol)
   Genes: TBepi3256_CDS_1190

9. Succinate-semialdehyde:NAD+ oxidoreductase, EC 1.2.1.16, 1.2.1.24
   H2O + NAD + 4-Oxobutanoate => NADH + Succinate + 2 H+  (cytosol)
   Genes: TBepi3256_CDS_1082

10. L-Citrulline:L-aspartate ligase (AMP-forming), EC 6.3.4.5
   ATP + L-Aspartate + Citrulline <=> PPi + AMP + L-Argininosuccinate  (cytosol)
   Genes: TBepi3256_CDS_1218

11. N-(L-Argininosuccinate) arginie-lyase, EC 4.3.2.1
   L-Argininosuccinate <=> L-Arginine + Fumarate  (cytosol)
   Genes: TBepi3256_CDS_1217

12. L-Alanine:NAD+ oxidoreductase (deaminating), EC 1.4.1.1
   H2O + NAD + L-Alanine <=> NADH + NH3 + Pyruvate + H+  (cytosol)
   Genes: TBepi3256_CDS_841